all_models_refined (auz107/DS_Lab), a genome-scale metabolic model of Methanosarcina acetivorans: subsystems with one or two reactions
The model file names no subsystems; reactions are grouped by the subsystem or pathway that their identifiers have in BiGG, VMH, KEGG or MetaCyc, so a group may be only a fragment of its pathway.

TCA cycle
1. pyruvate carboxylase (PC), EC 6.4.1.1
   Pyruvate + ATP C10H12N5O13P3 + Bicarbonate => H+ + Phosphate + ADP C10H12N5O10P2 + Oxaloacetate  (cytosol)

Glutathione metabolism
1. 5-Oxoproline amidohydrolase ATP-hydrolysing (OPAH), EC 3.5.2.9
   ATP C10H12N5O13P3 + 2 H2O + 5-Oxoproline <=> H+ + Phosphate + glu-L + ADP C10H12N5O10P2  (cytosol)
2. RX glutathione R-transferase (R03522)
   Reduced glutathione + RX <=> C01318 + R-S-Glutathione  (cytosol)

Benzoate degradation
1. 4-Carboxymuconolactone carboxy-lyase (R03470)
   4-Carboxymuconolactone <=> CO2 + 3-oxoadipate-enol-lactone  (cytosol)

Caprolactam degradation
1. cyclohexanol NAD oxidoreductase (R02229)
   H+ + NADH + Cyclohexanone <=> NAD+ + Hexalin  (cytosol)

Aminobenzoate degradation
1. malonyl-CoA isoflavone-7-O-beta-D-glucoside 6-O-malonyltransferase (R07730)
   o-Hydroxylaminobenzoate <=> 3-Hydroxyanthranilate  (cytosol)

Alternate Carbon
1. Trans-aconitate methyltransferase (ACONMT), EC 2.1.1.144
   S-Adenosyl-L-methionine + acon-T => S-Adenosyl-L-homocysteine + E-3-carboxy-2-pentenedioate 6-methyl ester  (cytosol)

Propanoate metabolism
1. acetyl-CoA synthase propionate (ACS2), EC 6.2.1.17
   ATP C10H12N5O13P3 + CoA + Propionate (n-C3:0) => AMP C10H12N5O7P + Diphosphate + Propanoyl-CoA  (cytosol)

Pyruvate Met
1. acylphosphatase 2 (ACYP_2), EC 3.6.1.7
   H2O + Acetyl phosphate => H+ + Phosphate + Acetate  (cytosol)

Redox Metabolism
1. aldehyde dehydrogenase formaldehyde, NAD (ALDD1), EC 1.2.1.46
   H2O + NAD+ + Formaldehyde => 2 H+ + NADH + Formate  (cytosol)

Fructose and mannose metabolism
1. D-Fructose 1-phosphate D-glyceraldehyde-3-phosphate-lyase (FBA2), EC 4.1.2.13
   D-Fructose 1-phosphate <=> Dihydroxyacetone phosphate + D-Glyceraldehyde  (cytosol)
2. mannose-1-phosphate guanylyltransferase GDP reversible (MAN1PT2r)
   GDP C10H12N5O11P2 + H+ + D-Mannose 1-phosphate <=> Phosphate + GDP-D-mannose  (cytosol)

Galactose metabolism
1. galactose-1-phosphate uridylyltransferase (GALT), EC 2.7.7.10, 2.7.7.64
   H+ + UTP C9H11N2O15P3 + Alpha-D-Galactose 1-phosphate <=> Diphosphate + UDPgalactose  (cytosol)

Anaplerotic Reactions
1. malic enzyme (ME1_rev), EC 1.1.1.38, 1.1.1.39
   NAD+ + mal-L <=> Pyruvate + CO2 + NADH  (cytosol)
2. inorganic diphosphatase (PPA), EC 3.6.1.1
   Diphosphate + H2O => H+ + 2 Phosphate  (cytosol)

Inositol phosphate metabolism
1. myo-Inositol-1-phosphate synthase (MI1PS), EC 5.5.1.4
   D-Glucose 6-phosphate => mi1p-D  (cytosol)

Pentose and glucuronate interconversions
1. UDPglucose 6-dehydrogenase (UDPGDr)
   H2O + 2 NAD+ + UDPglucose <=> 3 H+ + 2 NADH + UDP-D-glucuronate  (cytosol)
2. L-lyxose aldose-ketose-isomerase (R01906)
   L-Lyxulose <=> L-Lyxose  (cytosol)

D-Glutamine and D-glutamate metabolism
1. UDP-N-acetylmuramoyl-L-alanine D-glutamate ligaseADP-forming (R02783)
   ATP C10H12N5O13P3 + UDP-N-acetylmuramoyl-L-alanine + D-Glutamate <=> Phosphate + ADP C10H12N5O10P2 + UDP-N-acetylmuramoyl-L-alanyl-D-glutamate  (cytosol)

Fatty acid biosynthesis
1. acetyl-CoA acyl-carrier-protein] S-acetyltransferase (R01624)
   Acetyl-CoA + ACP <=> CoA + Acetyl-ACP  (cytosol)

Methane metabolism
1. Formylmethanofuran acceptor oxidoreductase (R03015)
   H2O + formmfr + A <=> CO2 + mfr + AH2  (cytosol)
2. 5-Methyl-5,6,7,8-tetrahydromethanopterin 2-mercaptoethanesulfonate (R04347)
   Coenzyme m + 5-Methyl-H4MPT <=> 5,6,7,8-tetrahydromethanopterin + Methylcoenzyme m  (cytosol)

tRNA Metabolism
1. Glutamyl-tRNA synthetase Gln (GLUTRS_Gln), EC 6.1.1.24
   glu-L + ATP C10H12N5O13P3 + TRNA(Gln) => AMP C10H12N5O7P + Diphosphate + L-Glutamyl-tRNA(Glu)  (cytosol)

NAD Metabolism
1. NAD synthase glutamine-hydrolysing (NADS2), EC 6.3.5.1
   ATP C10H12N5O13P3 + H2O + gln-L + Deamino-NAD+ => AMP C10H12N5O7P + H+ + glu-L + Diphosphate + NAD+  (cytosol)

Glycerolipid metabolism
1. TP glycerone phosphotransferase (R01011)
   ATP C10H12N5O13P3 + Dihydroxyacetone <=> ADP C10H12N5O10P2 + Dihydroxyacetone phosphate  (cytosol)
2. UDPglucose 1,2-diacylglycerol 3-D-glucosyltransferase (R02689)
   UDPglucose + 1,2-Diacyl-sn-glycerol <=> UDP C9H11N2O12P2 + Glcbeta1->3acyl2Gro  (cytosol)

Glycerophospholipid metabolism
1. S-Adenosyl-L-methionine phosphatidylethanolamine N-methyltransferase (R02056)
   S-Adenosyl-L-methionine + Phosphatidylethanolamine <=> S-Adenosyl-L-homocysteine + Phosphatidyl-N-methylethanolamine  (cytosol)

Glyoxylate and dicarboxylate metabolism
1. meso-Tartaric acid NAD oxidoreductase (R02545)
   NAD+ + meso-Tartrate <=> NADH + Oxaloglycolate  (cytosol)
2. hydrogen-peroxide hydrogen-peroxide oxidoreductase (R00009)
   2 Hydrogen peroxide <=> 2 H2O + O2  (cytosol)

Cholesterol metabolism
1. farnesyltranstransferase (FRTT), EC 2.5.1.29
   Isopentenyl diphosphate + Farnesyl diphosphate => Diphosphate + Geranylgeranyl diphosphate C20H33O7P2  (cytosol)

Lipopolysaccharide biosynthesis
1. UDP-2,3-bis3-hydroxytetradecanoylglucosamine diphosphatase (R04549)
   H2O + UDP-2,3-bis(3-hydroxytetradecanoyl)glucosamine <=> UMP C9H11N2O9P + Lipid X  (cytosol)

Methionine and cysteine metabolism
1. adenosylhomocysteinase (AHC)
   H2O + S-Adenosyl-L-homocysteine <=> hcys-L + Adenosine  (cytosol)

N-Glycan biosynthesis
1. GDPmannose dolichyl-phosphate O-beta-D-mannosyltransferase (R01009)
   GDP-D-mannose + Dolichyl phosphate <=> GDP C10H12N5O11P2 + Dolichyl phosphate D-mannose  (cytosol)

Nicotinate and nicotinamide metabolism
1. D phosphohydrolase (R00103)
   H2O + NAD+ <=> AMP C10H12N5O7P + NMN C11H14N2O8P  (cytosol)

Nitrogen metabolism
1. nitrite Reductase NADPH (NTRIR2y), EC 1.7.1.4
   5 H+ + 3 NADPH + Nitrite => 3 NADP+ + 2 H2O + Ammonium  (cytosol)
2. Carbonic acid hydro-lyase (R00132)
   H2CO3 <=> H2O + CO2  (cytosol)

Nucleotides
1. adenylate kinase d form (ADKd)
   DAMP C10H12N5O6P + DATP C10H12N5O12P3 <=> 2 DADP C10H12N5O9P2  (cytosol)

Biomass and maintenance functions
1. nucleoside-triphosphatase ATP (NTP1), EC 3.6.1.15, 3.6.1.3, 3.6.1.5
   ATP C10H12N5O13P3 + H2O => H+ + Phosphate + ADP C10H12N5O10P2  (cytosol)
2. ATP maintenance requirement (ATPM), EC 3.6.1.15, 3.6.1.3, 3.6.1.5
   ATP C10H12N5O13P3 + H2O => H+ + Phosphate + ADP C10H12N5O10P2  (cytosol)

Purine synthesis
1. phosphoribosylaminoimidazolesuccinocarboxamide synthase (PRASCS)
   asp-L + ATP C10H12N5O13P3 + 5-amino-1-(5-phospho-D-ribosyl)imidazole-4-carboxylate <=> H+ + Phosphate + ADP C10H12N5O10P2 + (S)-2-[5-Amino-1-(5-phospho-D-ribosyl)imidazole-4-carboxamido]succinate  (cytosol)

Nucleotide interconversion
1. uridylate kinase UMP (URIDK1)
   ATP C10H12N5O13P3 + UMP C9H11N2O9P => ADP C10H12N5O10P2 + UDP C9H11N2O12P2  (cytosol)

Carbohydrate Metabolism
1. acetolactate decarboxylase (ACLDC), EC 4.1.1.5
   H+ + (S)-2-Acetolactate => CO2 + R Acetoin C4H8O2  (cytosol)

Pyrimidine catabolism
1. dihydropyrimidinase 5,6-dihydrouracil (DHPM1), EC 3.5.2.2
   H2O + 5,6-dihydrouracil => H+ + N-Carbamoyl-beta-alanine  (cytosol)
2. dihydropyrimidinase dihydrothymine (DHPM2), EC 3.5.2.2
   H2O + 5,6-Dihydrothymine => H+ + 3-Ureidoisobutyrate  (cytosol)

Butanoate metabolism
1. HCO3 equilibration reaction (HCO3E), EC 4.2.1.1
   H2O + CO2 <=> H+ + Bicarbonate  (cytosol)

Photorespiration/Glyoxylate Degredation
1. oxalate decarboxylase (OXADC), EC 4.1.1.2
   H+ + Oxalate => CO2 + Formate  (cytosol)

ROS Detoxification
1. superoxide dismutase (SPODM), EC 1.15.1.1
   2 H+ + 2 o2- => O2 + Hydrogen peroxide  (cytosol)

Phenylalanine, tyrosine and tryptophan biosynthesis
1. 3-Dehydroshikimate hydro-lyase (R01627)
   3-Dehydroshikimate <=> H2O + Protocatechuate  (cytosol)

Phenylalanine metabolism
1. S-Adenosyl-L-methionine caffeoyl-CoA 3-O-methyltransferase (R01942)
   S-Adenosyl-L-methionine + Caffeoyl-CoA <=> S-Adenosyl-L-homocysteine + Feruloyl-CoA  (cytosol)

Primary bile acid biosynthesis
1. Taurocholate amidohydrolase (R02797)
   H2O + Taurocholate <=> Cholate + Taurine  (cytosol)

Secondary transporters
1. calcium  sodium antiporter (CAt6)
   Sodium [extracellular space] + Calcium [cytosol] <=> Sodium [cytosol] + Calcium [extracellular space]

Tryptophan metabolism
1. tryptophan transaminase (TRPTA), EC 2.6.1.27
   2-Oxoglutarate + trp-L <=> glu-L + Indolepyruvate C11H8NO3  (cytosol)

Ubiquinone and other terpenoid-quinone biosynthesis
1. R04988
   S-Adenosyl-L-methionine + 2-Octaprenyl-6-hydroxyphenol <=> S-Adenosyl-L-homocysteine + 2-Octaprenyl-6-methoxyphenol  (cytosol)

manganese oxidation I
1. nII hydrogen-peroxide oxidoreductase (R00011)
   2 H2O <=> 2 H+ + Hydrogen peroxide  (cytosol)

superpathway of chorismate metabolism
1. GTP 7,8-8,9-dihydrolase (R00424)
   GTP C10H12N5O14P3 + H2O <=> Formate + 2-Amino-4-hydroxy-6-(erythro-1,2,3-trihydroxypropyl)dihydropteridine triphosphate  (cytosol)

4-hydroxyphenylacetate degradation
1. 4-hydroxy-2-oxo-heptandioate succinate semialdehyde-lyase (R01645)
   2-oxoheptanedioic acid <=> Pyruvate + Succinic semialdehyde  (cytosol)
2. 5-Oxopent-3-ene-1,2,5-tricarboxylate carboxy-lyase (R04133)
   5-Carboxy-2-oxohept-3-enedioate <=> CO2 + 2-Oxohept-3-enedioate  (cytosol)

L-idonate degradation
1. D-Gluconate NAD 5-oxidoreductase (R01738)
   NAD+ + D-Gluconate <=> H+ + NADH + 5-Dehydrogluconate  (cytosol)

fatty acid elongation -- saturated
1. 3R-3-Hydroxyacyl-acyl-carrier-protein] NADP oxidoreductase (R02767)
   NADP+ + (R)-3-Hydroxyacyl-[acyl-carrier protein] <=> H+ + NADPH + 3-Oxoacyl-[acyl-carrier protein]  (cytosol)

Chlorocyclohexane and chlorobenzene degradation
1. 4-Carboxymethylenebut-2-en-4-olide lactonohydrolase (R03893)
   H2O + 4-Carboxymethylenebut-2-en-4-olide <=> Maleylacetate  (cytosol)

Valine, leucine and isoleucine biosynthesis
1. R-2-Methylmalate hydro-lyase (R03896)
   D-Citramalate <=> H2O + Citraconate  (cytosol)

Biotin metabolism
1. biotin-acetyl-CoA-carboxylase] ligase (BACCL), EC 6.2.1.11, 6.3.4.10, 6.3.4.11
   H+ + ATP C10H12N5O13P3 + Biotin => Diphosphate + Biotinyl 5 AMP C20H27N7O9PS  (cytosol)

Cofactor and Prosthetic Group Biosynthesis, Porphyrin and Chlorophyll Metabolism
1. cobaltochelatase (COCHL), EC 6.6.1.2
   ATP C10H12N5O13P3 + H2O + Co2+ + Hydrogenobyrinate a,c diamide => 2 H+ + Phosphate + ADP C10H12N5O10P2 + Cob(II)yrinate a,c diamide  (cytosol)

Heme synthesis
1. glutamate-1-semialdehyde aminotransferase (G1SATi)
   L-Glutamate 1-semialdehyde => 5-Amino-4-oxopentanoate  (cytosol)

Tetrahydrobiopterin
1. 6-pyruvoyltetrahydropterin synthase (PTHPS), EC 4.2.3.12
   2-Amino-4-hydroxy-6-(erythro-1,2,3-trihydroxypropyl)dihydropteridine triphosphate => Inorganic triphosphate + 6-Pyruvoyl-5,6,7,8-tetrahydropterin  (cytosol)

Vitamin B12 metabolism
1. threonine-phosphate decarboxylase (THRPD)
   H+ + L-Threonine O-3-phosphate => CO2 + D-1-Aminopropan-2-ol O-phosphate  (cytosol)